# Fatty acid metabolism - Bacillus thuringiensis serovar konkukian 97-27
KEGG pathway btk01212
Organism: Bacillus thuringiensis serovar konkukian 97-27 (Prokaryotes > Bacteria > Bacilli > Bacillus)
The steps and any description are KEGG's general ones. This genome's genes are matched to them by orthology.
Class: Pathway map

## Fatty acid biosynthesis, elongation (module M00083, complete in this genome)
(1) Acetyl-[acyl-carrier protein] + Malonyl-[acyl-carrier protein] => Acetoacetyl-[acp]. Acetyl-[acyl-carrier protein] + Malonyl-[acyl-carrier protein] <=> Acetoacetyl-[acp] + CO2 + Acyl-carrier protein (R04355, EC 2.3.1.179). Catalysed by 3-oxoacyl-[acyl-carrier-protein] synthase II: fabF (BT9727_1078).
(2) Acetoacetyl-[acp] => (3R)-3-Hydroxybutanoyl-[acyl-carrier protein]. (3R)-3-Hydroxybutanoyl-[acyl-carrier protein] + NADP+ <=> Acetoacetyl-[acp] + NADPH + H+ (R04533, EC 1.1.1.100). Catalysed by 3-oxoacyl-[acyl-carrier protein] reductase: BT9727_0164, BT9727_1689, ydfG (BT9727_2971), BT9727_3125, BT9727_3169, BT9727_3314, fabG (BT9727_3527), fabG (BT9727_3592), fabG (BT9727_4358).
(3) (3R)-3-Hydroxybutanoyl-[acyl-carrier protein] => But-2-enoyl-[acyl-carrier protein]. (3R)-3-Hydroxybutanoyl-[acyl-carrier protein] <=> But-2-enoyl-[acyl-carrier protein] + H2O (R04428, EC 4.2.1.59). Catalysed by 3-hydroxyacyl-[acyl-carrier-protein] dehydratase: fabZ (BT9727_2651), fabZ (BT9727_4961).
(4) But-2-enoyl-[acyl-carrier protein] => Butyryl-[acp]. Butyryl-[acp] + NAD+ <=> But-2-enoyl-[acyl-carrier protein] + NADH + H+ (R04429, EC 1.3.1.9). Catalysed by enoyl-[acyl-carrier protein] reductase I: fabI (BT9727_1119). Alternatively: Butyryl-[acp] + NADP+ <=> But-2-enoyl-[acyl-carrier protein] + NADPH + H+ (R04430, EC 1.3.1.10). Catalysed by enoyl-[acyl-carrier protein] reductase I: fabI.
(5) Butyryl-[acp] + Malonyl-[acyl-carrier protein] => 3-Oxohexanoyl-[acp]. Butyryl-[acp] + Malonyl-[acyl-carrier protein] <=> 3-Oxohexanoyl-[acp] + CO2 + Acyl-carrier protein (R04952, EC 2.3.1.179). Catalysed by 3-oxoacyl-[acyl-carrier-protein] synthase II: fabF.
(6) 3-Oxohexanoyl-[acp] => (3R)-3-Hydroxyhexanoyl-[acyl-carrier protein]. (3R)-3-Hydroxyhexanoyl-[acyl-carrier protein] + NADP+ <=> 3-Oxohexanoyl-[acp] + NADPH + H+ (R04953, EC 1.1.1.100). Catalysed by 3-oxoacyl-[acyl-carrier protein] reductase: BT9727_0164, BT9727_1689, ydfG, BT9727_3125, BT9727_3169, BT9727_3314, fabG.
(7) (3R)-3-Hydroxyhexanoyl-[acyl-carrier protein] => trans-Hex-2-enoyl-[acp]. (3R)-3-Hydroxyhexanoyl-[acyl-carrier protein] <=> trans-Hex-2-enoyl-[acp] + H2O (R04954, EC 4.2.1.59). Catalysed by 3-hydroxyacyl-[acyl-carrier-protein] dehydratase: fabZ.
(8) trans-Hex-2-enoyl-[acp] => Hexanoyl-[acp]. Hexanoyl-[acp] + NAD+ <=> trans-Hex-2-enoyl-[acp] + NADH + H+ (R04955, EC 1.3.1.9). Catalysed by enoyl-[acyl-carrier protein] reductase I: fabI. Alternatively: Hexanoyl-[acp] + NADP+ <=> trans-Hex-2-enoyl-[acp] + NADPH + H+ (R04956, EC 1.3.1.10). Catalysed by enoyl-[acyl-carrier protein] reductase I: fabI.
(9) Hexanoyl-[acp] + Malonyl-[acyl-carrier protein] => 3-Oxooctanoyl-[acp]. Hexanoyl-[acp] + Malonyl-[acyl-carrier protein] <=> 3-Oxooctanoyl-[acp] + CO2 + Acyl-carrier protein (R04957, EC 2.3.1.179). Catalysed by 3-oxoacyl-[acyl-carrier-protein] synthase II: fabF.
(10) 3-Oxooctanoyl-[acp] => (3R)-3-Hydroxyoctanoyl-[acyl-carrier protein]. (3R)-3-Hydroxyoctanoyl-[acyl-carrier protein] + NADP+ <=> 3-Oxooctanoyl-[acp] + NADPH + H+ (R04536, EC 1.1.1.100). Catalysed by 3-oxoacyl-[acyl-carrier protein] reductase: BT9727_0164, BT9727_1689, ydfG, BT9727_3125, BT9727_3169, BT9727_3314, fabG.
(11) (3R)-3-Hydroxyoctanoyl-[acyl-carrier protein] => trans-Oct-2-enoyl-[acp]. (3R)-3-Hydroxyoctanoyl-[acyl-carrier protein] <=> trans-Oct-2-enoyl-[acp] + H2O (R04537, EC 4.2.1.59). Catalysed by 3-hydroxyacyl-[acyl-carrier-protein] dehydratase: fabZ.
(12) trans-Oct-2-enoyl-[acp] => Octanoyl-[acp]. Octanoyl-[acp] + NAD+ <=> trans-Oct-2-enoyl-[acp] + NADH + H+ (R04958, EC 1.3.1.9). Catalysed by enoyl-[acyl-carrier protein] reductase I: fabI. Alternatively: Octanoyl-[acp] + NADP+ <=> trans-Oct-2-enoyl-[acp] + NADPH + H+ (R04959, EC 1.3.1.10). Catalysed by enoyl-[acyl-carrier protein] reductase I: fabI.
(13) Octanoyl-[acp] + Malonyl-[acyl-carrier protein] => 3-Oxodecanoyl-[acp]. Octanoyl-[acp] + Malonyl-[acyl-carrier protein] <=> 3-Oxodecanoyl-[acp] + CO2 + Acyl-carrier protein (R04960, EC 2.3.1.179). Catalysed by 3-oxoacyl-[acyl-carrier-protein] synthase II: fabF.
(14) 3-Oxodecanoyl-[acp] => (3R)-3-Hydroxydecanoyl-[acyl-carrier protein]. (3R)-3-Hydroxydecanoyl-[acyl-carrier protein] + NADP+ <=> 3-Oxodecanoyl-[acp] + NADPH (R04534, EC 1.1.1.100). Catalysed by 3-oxoacyl-[acyl-carrier protein] reductase: BT9727_0164, BT9727_1689, ydfG, BT9727_3125, BT9727_3169, BT9727_3314, fabG.
(15) (3R)-3-Hydroxydecanoyl-[acyl-carrier protein] => trans-Dec-2-enoyl-[acp]. (3R)-3-Hydroxydecanoyl-[acyl-carrier protein] <=> trans-Dec-2-enoyl-[acp] + H2O (R04535, EC 4.2.1.59). Catalysed by 3-hydroxyacyl-[acyl-carrier-protein] dehydratase: fabZ.
(16) trans-Dec-2-enoyl-[acp] => Decanoyl-[acp]. Decanoyl-[acp] + NAD+ <=> trans-Dec-2-enoyl-[acp] + NADH + H+ (R04961, EC 1.3.1.9). Catalysed by enoyl-[acyl-carrier protein] reductase I: fabI. Alternatively: Decanoyl-[acp] + NADP+ <=> trans-Dec-2-enoyl-[acp] + NADPH + H+ (R04962, EC 1.3.1.10). Catalysed by enoyl-[acyl-carrier protein] reductase I: fabI.
(17) Decanoyl-[acp] + Malonyl-[acyl-carrier protein] => 3-Oxododecanoyl-[acp]. Decanoyl-[acp] + Malonyl-[acyl-carrier protein] <=> 3-Oxododecanoyl-[acp] + CO2 + Acyl-carrier protein (R04963, EC 2.3.1.179). Catalysed by 3-oxoacyl-[acyl-carrier-protein] synthase II: fabF.
(18) 3-Oxododecanoyl-[acp] => (3R)-3-Hydroxydodecanoyl-[acyl-carrier protein]. (3R)-3-Hydroxydodecanoyl-[acyl-carrier protein] + NADP+ <=> 3-Oxododecanoyl-[acp] + NADPH + H+ (R04964, EC 1.1.1.100). Catalysed by 3-oxoacyl-[acyl-carrier protein] reductase: BT9727_0164, BT9727_1689, ydfG, BT9727_3125, BT9727_3169, BT9727_3314, fabG.
(19) (3R)-3-Hydroxydodecanoyl-[acyl-carrier protein] => trans-Dodec-2-enoyl-[acp]. (3R)-3-Hydroxydodecanoyl-[acyl-carrier protein] <=> trans-Dodec-2-enoyl-[acp] + H2O (R04965, EC 4.2.1.59). Catalysed by 3-hydroxyacyl-[acyl-carrier-protein] dehydratase: fabZ.
(20) trans-Dodec-2-enoyl-[acp] => Dodecanoyl-[acyl-carrier protein]. Dodecanoyl-[acyl-carrier protein] + NAD+ <=> trans-Dodec-2-enoyl-[acp] + NADH + H+ (R04724, EC 1.3.1.9). Catalysed by enoyl-[acyl-carrier protein] reductase I: fabI. Alternatively: Dodecanoyl-[acyl-carrier protein] + NADP+ <=> trans-Dodec-2-enoyl-[acp] + NADPH + H+ (R04725, EC 1.3.1.10). Catalysed by enoyl-[acyl-carrier protein] reductase I: fabI.
(21) Dodecanoyl-[acyl-carrier protein] + Malonyl-[acyl-carrier protein] => 3-Oxotetradecanoyl-[acp]. Dodecanoyl-[acyl-carrier protein] + Malonyl-[acyl-carrier protein] <=> 3-Oxotetradecanoyl-[acp] + CO2 + Acyl-carrier protein (R04726, EC 2.3.1.179). Catalysed by 3-oxoacyl-[acyl-carrier-protein] synthase II: fabF.
(22) 3-Oxotetradecanoyl-[acp] => (3R)-3-Hydroxytetradecanoyl-[acyl-carrier protein]. (3R)-3-Hydroxytetradecanoyl-[acyl-carrier protein] + NADP+ <=> 3-Oxotetradecanoyl-[acp] + NADPH + H+ (R04566, EC 1.1.1.100). Catalysed by 3-oxoacyl-[acyl-carrier protein] reductase: BT9727_0164, BT9727_1689, ydfG, BT9727_3125, BT9727_3169, BT9727_3314, fabG.
(23) (3R)-3-Hydroxytetradecanoyl-[acyl-carrier protein] => trans-Tetradec-2-enoyl-[acp]. (3R)-3-Hydroxytetradecanoyl-[acyl-carrier protein] <=> trans-Tetradec-2-enoyl-[acp] + H2O (R04568, EC 4.2.1.59). Catalysed by 3-hydroxyacyl-[acyl-carrier-protein] dehydratase: fabZ.
(24) trans-Tetradec-2-enoyl-[acp] => Tetradecanoyl-[acp]. Tetradecanoyl-[acp] + NAD+ <=> trans-Tetradec-2-enoyl-[acp] + NADH + H+ (R04966, EC 1.3.1.9). Catalysed by enoyl-[acyl-carrier protein] reductase I: fabI. Alternatively: Tetradecanoyl-[acp] + NADP+ <=> trans-Tetradec-2-enoyl-[acp] + NADPH + H+ (R04967, EC 1.3.1.10). Catalysed by enoyl-[acyl-carrier protein] reductase I: fabI.
(25) Tetradecanoyl-[acp] + Malonyl-[acyl-carrier protein] => 3-Oxohexadecanoyl-[acp]. Tetradecanoyl-[acp] + Malonyl-[acyl-carrier protein] <=> 3-Oxohexadecanoyl-[acp] + CO2 + Acyl-carrier protein (R04968, EC 2.3.1.179). Catalysed by 3-oxoacyl-[acyl-carrier-protein] synthase II: fabF.
(26) 3-Oxohexadecanoyl-[acp] => (3R)-3-Hydroxypalmitoyl-[acyl-carrier protein]. (3R)-3-Hydroxypalmitoyl-[acyl-carrier protein] + NADP+ <=> 3-Oxohexadecanoyl-[acp] + NADPH + H+ (R04543, EC 1.1.1.100). Catalysed by 3-oxoacyl-[acyl-carrier protein] reductase: BT9727_0164, BT9727_1689, ydfG, BT9727_3125, BT9727_3169, BT9727_3314, fabG.
(27) (3R)-3-Hydroxypalmitoyl-[acyl-carrier protein] => trans-Hexadec-2-enoyl-[acp]. (3R)-3-Hydroxypalmitoyl-[acyl-carrier protein] <=> trans-Hexadec-2-enoyl-[acp] + H2O (R04544, EC 4.2.1.59). Catalysed by 3-hydroxyacyl-[acyl-carrier-protein] dehydratase: fabZ.
(28) trans-Hexadec-2-enoyl-[acp] => Hexadecanoyl-[acp]. Hexadecanoyl-[acp] + NAD+ <=> trans-Hexadec-2-enoyl-[acp] + NADH + H+ (R04969, EC 1.3.1.9). Catalysed by enoyl-[acyl-carrier protein] reductase I: fabI. Alternatively: Hexadecanoyl-[acp] + NADP+ <=> trans-Hexadec-2-enoyl-[acp] + NADPH + H+ (R04970, EC 1.3.1.10). Catalysed by enoyl-[acyl-carrier protein] reductase I: fabI.

## beta-Oxidation (module M00087, complete in this genome)
(1) Palmitoyl-CoA => trans-Hexadec-2-enoyl-CoA. Palmitoyl-CoA + FAD <=> trans-Hexadec-2-enoyl-CoA + FADH2 (R01279, EC 1.3.8.7). Catalysed by acyl-CoA dehydrogenase: mmgC (BT9727_2128), acdA (BT9727_2327).
(2) trans-Hexadec-2-enoyl-CoA <=> (S)-3-Hydroxyhexadecanoyl-CoA. (S)-3-Hydroxyhexadecanoyl-CoA <=> trans-Hexadec-2-enoyl-CoA + H2O (R04738, EC 4.2.1.17). Catalysed by enoyl-CoA hydratase: phaB (BT9727_4259).
(3) (S)-3-Hydroxyhexadecanoyl-CoA <=> 3-Oxopalmitoyl-CoA. (S)-3-Hydroxyhexadecanoyl-CoA + NAD+ <=> 3-Oxopalmitoyl-CoA + NADH + H+ (R04737, EC 1.1.1.35). Catalysed by 3-hydroxyacyl-CoA dehydrogenase: fadB (BT9727_4719).
(4) 3-Oxopalmitoyl-CoA <=> Tetradecanoyl-CoA + Acetyl-CoA. Tetradecanoyl-CoA + Acetyl-CoA <=> CoA + 3-Oxopalmitoyl-CoA (R03991, EC 2.3.1.16). Catalysed by acetyl-CoA acyltransferase: acaB (BT9727_4718).
(5) Tetradecanoyl-CoA => trans-Tetradec-2-enoyl-CoA. Tetradecanoyl-CoA + FAD <=> trans-Tetradec-2-enoyl-CoA + FADH2 (R03990, EC 1.3.8.7). Catalysed by acyl-CoA dehydrogenase: mmgC, acdA.
(6) trans-Tetradec-2-enoyl-CoA <=> (S)-3-Hydroxytetradecanoyl-CoA. (S)-3-Hydroxytetradecanoyl-CoA <=> trans-Tetradec-2-enoyl-CoA + H2O (R04740, EC 4.2.1.17). Catalysed by enoyl-CoA hydratase: phaB.
(7) (S)-3-Hydroxytetradecanoyl-CoA <=> 3-Oxotetradecanoyl-CoA. (S)-3-Hydroxytetradecanoyl-CoA + NAD+ <=> 3-Oxotetradecanoyl-CoA + NADH (R04739, EC 1.1.1.35). Catalysed by 3-hydroxyacyl-CoA dehydrogenase: fadB.
(8) 3-Oxotetradecanoyl-CoA <=> Lauroyl-CoA + Acetyl-CoA. Lauroyl-CoA + Acetyl-CoA <=> CoA + 3-Oxotetradecanoyl-CoA (R03858, EC 2.3.1.16). Catalysed by acetyl-CoA acyltransferase: acaB.
(9) Lauroyl-CoA => 2-trans-Dodecenoyl-CoA. Lauroyl-CoA + FAD <=> 2-trans-Dodecenoyl-CoA + FADH2 (R03857, EC 1.3.8.7). Catalysed by acyl-CoA dehydrogenase: mmgC, acdA.
(10) 2-trans-Dodecenoyl-CoA <=> (S)-3-Hydroxydodecanoyl-CoA. (S)-3-Hydroxydodecanoyl-CoA <=> 2-trans-Dodecenoyl-CoA + H2O (R04170, EC 4.2.1.17). Catalysed by enoyl-CoA hydratase: phaB.
(11) (S)-3-Hydroxydodecanoyl-CoA <=> 3-Oxododecanoyl-CoA. (S)-3-Hydroxydodecanoyl-CoA + NAD+ <=> 3-Oxododecanoyl-CoA + NADH + H+ (R04741, EC 1.1.1.35). Catalysed by 3-hydroxyacyl-CoA dehydrogenase: fadB.
(12) 3-Oxododecanoyl-CoA <=> Decanoyl-CoA + Acetyl-CoA. Decanoyl-CoA + Acetyl-CoA <=> CoA + 3-Oxododecanoyl-CoA (R04742, EC 2.3.1.16). Catalysed by acetyl-CoA acyltransferase: acaB.
(13) Decanoyl-CoA => trans-Dec-2-enoyl-CoA. Decanoyl-CoA + FAD <=> trans-Dec-2-enoyl-CoA + FADH2 (R04754, EC 1.3.8.7). Catalysed by acyl-CoA dehydrogenase: mmgC, acdA.
(14) trans-Dec-2-enoyl-CoA <=> (S)-Hydroxydecanoyl-CoA. (S)-Hydroxydecanoyl-CoA <=> trans-Dec-2-enoyl-CoA + H2O (R04744, EC 4.2.1.17). Catalysed by enoyl-CoA hydratase: phaB.
(15) (S)-Hydroxydecanoyl-CoA <=> 3-Oxodecanoyl-CoA. (S)-Hydroxydecanoyl-CoA + NAD+ <=> 3-Oxodecanoyl-CoA + NADH + H+ (R04743, EC 1.1.1.35). Catalysed by 3-hydroxyacyl-CoA dehydrogenase: fadB.
(16) 3-Oxodecanoyl-CoA <=> Octanoyl-CoA + Acetyl-CoA. Octanoyl-CoA + Acetyl-CoA <=> CoA + 3-Oxodecanoyl-CoA (R03778, EC 2.3.1.16). Catalysed by acetyl-CoA acyltransferase: acaB.
(17) Octanoyl-CoA => trans-Oct-2-enoyl-CoA. Octanoyl-CoA + FAD <=> trans-Oct-2-enoyl-CoA + FADH2 (R03777, EC 1.3.8.7). Catalysed by acyl-CoA dehydrogenase: mmgC, acdA.
(18) trans-Oct-2-enoyl-CoA <=> (S)-3-Hydroxyoctanoyl-CoA. (S)-3-Hydroxyoctanoyl-CoA <=> trans-Oct-2-enoyl-CoA + H2O (R04746, EC 4.2.1.17). Catalysed by enoyl-CoA hydratase: phaB.
(19) (S)-3-Hydroxyoctanoyl-CoA <=> 3-Oxooctanoyl-CoA. (S)-3-Hydroxyoctanoyl-CoA + NAD+ <=> 3-Oxooctanoyl-CoA + NADH + H+ (R04745, EC 1.1.1.35). Catalysed by 3-hydroxyacyl-CoA dehydrogenase: fadB.
(20) 3-Oxooctanoyl-CoA <=> Hexanoyl-CoA + Acetyl-CoA. Hexanoyl-CoA + Acetyl-CoA <=> CoA + 3-Oxooctanoyl-CoA (R04747, EC 2.3.1.16). Catalysed by acetyl-CoA acyltransferase: acaB.
(21) Hexanoyl-CoA => trans-Hex-2-enoyl-CoA. Hexanoyl-CoA + FAD <=> trans-Hex-2-enoyl-CoA + FADH2 (R04751, EC 1.3.8.1, 1.3.8.7). Catalysed by butyryl-CoA dehydrogenase: BT9727_5025; acyl-CoA dehydrogenase: mmgC, acdA.
(22) trans-Hex-2-enoyl-CoA <=> (S)-Hydroxyhexanoyl-CoA. Reaction R04749. No gene is listed for this step.
(23) (S)-Hydroxyhexanoyl-CoA <=> 3-Oxohexanoyl-CoA. (S)-Hydroxyhexanoyl-CoA + NAD+ <=> 3-Oxohexanoyl-CoA + NADH + H+ (R04748, EC 1.1.1.35). Catalysed by 3-hydroxyacyl-CoA dehydrogenase: fadB.
(24) 3-Oxohexanoyl-CoA <=> Butanoyl-CoA + Acetyl-CoA. Acetyl-CoA + Butanoyl-CoA <=> CoA + 3-Oxohexanoyl-CoA (R01177, EC 2.3.1.16, 2.3.1.9). Catalysed by acetyl-CoA C-acetyltransferase: mmgA (BT9727_3379), thl (BT9727_3765), atoB (BT9727_5028); acetyl-CoA acyltransferase: acaB.
(25) Butanoyl-CoA <=> Crotonoyl-CoA. Butanoyl-CoA + FAD <=> FADH2 + Crotonoyl-CoA (R01175, EC 1.3.8.1, 1.3.8.7). Catalysed by butyryl-CoA dehydrogenase: BT9727_5025; acyl-CoA dehydrogenase: mmgC, acdA.
(26) Crotonoyl-CoA <=> (S)-3-Hydroxybutanoyl-CoA. (S)-3-Hydroxybutanoyl-CoA <=> Crotonoyl-CoA + H2O (R03026, EC 4.2.1.17). Catalysed by enoyl-CoA hydratase: phaB.
(27) (S)-3-Hydroxybutanoyl-CoA <=> Acetoacetyl-CoA. (S)-3-Hydroxybutanoyl-CoA + NAD+ <=> Acetoacetyl-CoA + NADH + H+ (R01975, EC 1.1.1.35). Catalysed by 3-hydroxyacyl-CoA dehydrogenase: fadB.
(28) Acetoacetyl-CoA <=> Acetyl-CoA. 2 Acetyl-CoA <=> CoA + Acetoacetyl-CoA (R00238, EC 2.3.1.16, 2.3.1.9). Catalysed by acetyl-CoA C-acetyltransferase: mmgA, thl, atoB; acetyl-CoA acyltransferase: acaB.

## Fatty acid biosynthesis, initiation (module M00082, complete in this genome)
(1) Acetyl-CoA => Malonyl-CoA. ATP + Acetyl-CoA + HCO3- <=> ADP + Orthophosphate + Malonyl-CoA (R00742, EC 6.4.1.2). Catalysed by acetyl-CoA carboxylase, biotin carboxylase subunit: pcc (BT9727_2328), accC (BT9727_3926); acetyl-CoA carboxylase carboxyl transferase subunit alpha: accA (BT9727_4329); acetyl-CoA carboxylase carboxyl transferase subunit beta: accD (BT9727_4330); acetyl-CoA carboxylase biotin carboxyl carrier protein: accB (BT9727_2329), accB (BT9727_3927).
(2) Malonyl-CoA => Malonyl-[acyl-carrier protein]. Malonyl-CoA + Acyl-carrier protein <=> CoA + Malonyl-[acyl-carrier protein] (R01626, EC 2.3.1.39). Catalysed by [acyl-carrier-protein] S-malonyltransferase: fabD (BT9727_3593).
(3) From the substrate of step 1: Acetyl-CoA => Acetyl-[acyl-carrier protein]. Reaction R01624. No gene is listed for this step.
(4) Acetyl-[acyl-carrier protein] + Malonyl-[acyl-carrier protein] => Acetoacetyl-[acp]. Reaction R04355 (fabF), as in step 1 of module M00083.
* Alternative to steps 3-4: Acetyl-CoA + Malonyl-[acyl-carrier protein] => Acetoacetyl-[acp]. Acetyl-CoA + Malonyl-[acyl-carrier protein] <=> Acetoacetyl-[acp] + CoA + CO2 (R10707, EC 2.3.1.180). Catalysed by 3-oxoacyl-[acyl-carrier-protein] synthase III: fabH1 (BT9727_1077), fabH (BT9727_1672), fabH (BT9727_3003).

## Further reactions
* Hexadecanoic acid => Palmitoyl-CoA. ATP + Hexadecanoic acid + CoA <=> AMP + Palmitoyl-CoA + Diphosphate (R01280, EC 6.2.1.3). Catalysed by long-chain-fatty-acid---CoA ligase: fadD (BT9727_1003), lcfA (BT9727_4261).
* Hexadecanoyl-[acp] => 3-Oxostearoyl-[acp]. Hexadecanoyl-[acp] + Malonyl-[acyl-carrier protein] <=> 3-Oxostearoyl-[acp] + Acyl-carrier protein + CO2 (R07762, EC 2.3.1.179). Catalysed by 3-oxoacyl-[acyl-carrier-protein] synthase II: fabF.
* 3-Oxostearoyl-[acp] => (3R)-3-Hydroxyoctadecanoyl-[acyl-carrier protein]. 3-Oxostearoyl-[acp] + NADPH + H+ <=> (3R)-3-Hydroxyoctadecanoyl-[acyl-carrier protein] + NADP+ (R07763, EC 1.1.1.100). Catalysed by 3-oxoacyl-[acyl-carrier protein] reductase: BT9727_0164, BT9727_1689, ydfG, BT9727_3125, BT9727_3169, BT9727_3314, fabG.
* (3R)-3-Hydroxyoctadecanoyl-[acyl-carrier protein] => (2E)-Octadecenoyl-[acp]. (3R)-3-Hydroxyoctadecanoyl-[acyl-carrier protein] <=> (2E)-Octadecenoyl-[acp] + H2O (R07764, EC 2.3.1.-, 4.2.1.-). Catalysed by 3-hydroxyacyl-[acyl-carrier-protein] dehydratase: fabZ.
* (2E)-Octadecenoyl-[acp] => Octadecanoyl-[acyl-carrier protein]. (2E)-Octadecenoyl-[acp] + NADH + H+ <=> Octadecanoyl-[acyl-carrier protein] + NAD+ (R07765, EC 1.3.1.9). Catalysed by enoyl-[acyl-carrier protein] reductase I: fabI.

## Modules complete in this genome
* beta-Oxidation, acyl-CoA synthesis (M00086)
* Fatty acid biosynthesis, initiation (M00082)
* Fatty acid biosynthesis, elongation (M00083)
* beta-Oxidation (M00087)

## Related pathways
* Citrate cycle (TCA cycle)
